Cardiolipin Biosynthesis CL(14:1(9Z)/16:1(11Z)/16:1(11Z)/16:1(11Z)) (SMP0010237, PW011095)

Organism: Saccharomyces cerevisiae
Category: Metabolite Pathway / Metabolic

Description
The biosynthesis of cardiolipin (CL) begins in the endoplasmic reticulum. Glycerone phosphate interacts with an NADPH resulting in the release of NADP and glycerol 3-phosphate. Glycerol 3-phosphate reacts with glycerol-3-phosphate O-acyltransferase resulting in the release of 1-acyl-sn-glycerol 3-phosphate (lysophosphatidic acid or LysoPA). The resulting compound reacts with an acyl-CoA via lysophosphatidate acyltransferase, resulting in the release of a phosphatidic acid (PA or 1,2-diacyl-sn-glycerol 3-phosphate). Phosphatidic acid is transported to the mitochondrial outer membrane. Once in, it gets transported into the mitochondrial inner membrane. The phosphatidic acid reacts with cytidine triphosphate through a phosphatidate cytidyltransferase resulting in the release of a CDP-diacylglycerol (CDP-DG). The resulting compound reacts with a glycerol 3-phosphate through a CDP-diacylglycerol-glycerol-3-phosphate 3-phosphatidyltransferase resulting in the release of cytidine monophosphate and phosphatidylglycerophosphate (PGP). PGP reacts with phosphatidylglycerophosphatase GEP4 resulting in the release of phosphatidylglycerol (PG). PG reacts with a CDP-DG through a cardiolipin synthase resulting in the release of CL and cytidine monophosphate. Cardiolipin remodelling begins with the removal of an acyl chain to form 1-monolysocardiolipin (1-MLCL) via the lipase Cld1p. This is followed by the enzyme Taz1p transferring an acyl chain from a phospholipid (e.g. phosphatidylcholine) to reform cardiolipin.

Reactions
1. Hydrogen Ion + Glycerone phosphate + NADPH => NADP + Glycerol 3-phosphate
2. (2E)-Hexadecenoyl-CoA + Glycerol 3-phosphate => Coenzyme A + 1-palmitoylglycerol 3-phosphate; catalyst: Glycerol-3-phosphate O-acyltransferase (GPT2, SCT1)
3. Palmityl-CoA + 1-palmitoylglycerol 3-phosphate => Coenzyme A + PA(14:1(9Z)/16:1(11Z)); catalyst: oleoyl-CoA: lysophosphatidate acyltransferase (LOA1, ALE1, TGL4, SLC1, TGL5)
4. Transport: PA(14:1(9Z)/16:1(11Z)) [Mitochondrial Outer Membrane] => PA(14:1(9Z)/16:1(11Z)) [Inner Membrane]; transporter: Ups1/Mdm35p heterodimer (UPS1, MDM35)
5. Transport: PA(14:1(9Z)/16:1(11Z)) [Endoplasmic Reticulum] => PA(14:1(9Z)/16:1(11Z)) [Mitochondrial Outer Membrane]; transporter: ERMES COMPLEX (MMM1, MDM12, MDM10, MDM34)
6. Cytidine triphosphate + Hydrogen Ion + PA(14:1(9Z)/16:1(11Z)) => Pyrophosphate + CDP-DG(14:1(9Z)/16:1(11Z)); catalyst: Phosphatidate cytidylyltransferase (CDS1, TAM41); EC 2.7.7.41
7. CDP-DG(14:1(9Z)/16:1(11Z)) + Glycerol 3-phosphate => Cytidine monophosphate + Hydrogen Ion + PGP(14:1(9Z)/16:1(11Z)); catalyst: CDP-diacylglycerol--glycerol-3-phosphate 3-phosphatidyltransferase (PGS1); EC 2.7.8.5
8. Water + PGP(14:1(9Z)/16:1(11Z)) => PG(14:1(9Z)/16:1(11Z)) + Phosphate; catalyst: Phosphatidylglycerophosphatase GEP4, mitochondrial (GEP4); EC 3.1.3.27
9. PG(14:1(9Z)/16:1(11Z)) + CDP-DG(16:1(11Z)/16:1(11Z)) => Cytidine monophosphate + Hydrogen Ion + CL(14:1(9Z)/16:1(11Z)/16:1(11Z)/16:1(11Z)); catalyst: Cardiolipin synthase (CMP-forming) (CRD1); EC 2.7.8.41
10. CL(14:1(9Z)/16:1(11Z)/16:1(11Z)/16:1(11Z)) => CL(14:1(9Z)/16:1(11Z)/16:1(11Z)/16:1(11Z)) (the change is not specified)
11. CL(14:1(9Z)/16:1(11Z)/16:1(11Z)/16:1(11Z)) => 1-MLCL(0:0/16:0/16:0/16:0); catalyst: lipase Cldp1 (CENPK1137D_3078)
12. 1-MLCL(0:0/16:0/16:0/16:0) => 2-MLCL(16:0/16:0/16:0/0:0)
13. 2-MLCL(16:0/16:0/16:0/0:0) => 2-MLCL(16:0/16:0/16:0/0:0) (the change is not specified)
14. 2-MLCL(16:0/16:0/16:0/0:0) => CL(14:1(9Z)/16:1(11Z)/16:1(11Z)/16:1(11Z)); catalyst: transacylase Taz1p (CENPK1137D_1833)

Proteins
Glycerol-3-phosphate O-acyltransferase 2 (GPT2, P36148); Glycerol-3-phosphate O-acyltransferase 1 (SCT1, P32784); acyl-CoA:lyso-phospholipid acyltransferase (ALE1, Q08548); Probable 1-acyl-sn-glycerol-3-phosphate acyltransferase (SLC1, P33333); Lipase 4 (TGL4, P36165); Lysophosphatidic acid:oleoyl-CoA acyltransferase 1 (LOA1, Q06508); Lipase 5 (TGL5, Q12043); CDP-diacylglycerol--glycerol-3-phosphate 3-phosphatidyltransferase (PGS1, P25578); Phosphatidate cytidylyltransferase, mitochondrial (TAM41, P53230); Phosphatidylglycerophosphatase GEP4, mitochondrial (GEP4, P38812); Protein UPS1, mitochondrial (UPS1, Q05776); Mitochondrial distribution and morphology protein 34 (MDM34, P53083); Phosphatidate cytidylyltransferase (CDS1, P38221); Mitochondrial distribution and morphology protein 35 (MDM35, O60200); Maintenance of mitochondrial morphology protein 1 (MMM1, P41800); Mitochondrial distribution and morphology protein 10 (MDM10, P18409); Mitochondrial distribution and morphology protein 12 (MDM12, Q92328); Cardiolipin synthase (CMP-forming) (CRD1, Q07560); lipase Cldp1 (CENPK1137D_3078, N1P9W4); transacylase Taz1p (CENPK1137D_1833, N1NWI7)

Metabolites
(2E)-Hexadecenoyl-CoA; 1-MLCL(0:0/16:0/16:0/16:0); 1-palmitoylglycerol 3-phosphate; 2-MLCL(16:0/16:0/16:0/0:0); CDP-DG(14:1(9Z)/16:1(11Z)); CDP-DG(16:1(11Z)/16:1(11Z)); CL(14:1(9Z)/16:1(11Z)/16:1(11Z)/16:1(11Z)); Coenzyme A; Cytidine monophosphate; Cytidine triphosphate; Glycerol 3-phosphate; Glycerone phosphate; Hydrogen Ion; NADP; NADPH; PA(14:1(9Z)/16:1(11Z)); PG(14:1(9Z)/16:1(11Z)); PGP(14:1(9Z)/16:1(11Z)); Palmityl-CoA; Phosphate; Pyrophosphate; Water

References
PMID 8196651, PMID 7961476, PMID 15210723, PMID 7476212, PMID 8789261, PMID 9169874, PMID 11544256, PMID 8196765, PMID 24374639, PMID 7608137, PMID 1332308, PMID 8972579, PMID 8203164